Reactions with no subsystem in an organism or community that the file does not name (part 2 of 3)
Subsystem of S14_minglc_871_04-11-2021 (andreas-wagner-uzh/community-assembly-2022), a genome-scale metabolic model of an organism or community that the file does not name. It holds 739 reactions.

- 23dhmp → H2O + 3mop in the cytosol. ijo1366_ECOLI_71_DHAD2, no gene assigned.
- 2-Dehydro-3-deoxy-D-galactonate 6-phosphate ⇌ Pyruvate + DL-Glyceraldehyde 3-phosphate in the cytosol. ijo1366_ECOLI_131_DDPGALA, no gene assigned.
- H2O + O2 + D-Alanine ⇌ NH3 + Pyruvate + H2O2 in the cytosol. D-alanine:oxygen oxidoreductase (deaminating), no gene assigned.
- Pyruvate + 2-Hydroxyethyl-ThPP → TPP + ALCTT in the cytosol. 2-Acetolactate pyruvate-lyase (carboxylating), no gene assigned.
- ALCTT ⇌ 2-Oxo-3-hydroxyisovalerate in the cytosol. 2-Acetolactate methylmutase, no gene assigned.
- H2O + L-Tryptophan ⇌ Pyruvate + indole + NH3 in the cytosol. ijo1366_ECOLI_1028_TRPAS2, no gene assigned.
- Pyruvate + aspsa → 2 H2O + H+ + 23dhdp in the cytosol. ijo1366_ECOLI_445_DHDPS, no gene assigned.
- NADPH + H+ + 23dhdp → NADP + thdp in the cytosol. ijo1366_ECOLI_68_DHDPRy, no gene assigned.
- L-Serine + indole → H2O + L-Tryptophan in the cytosol. ijo1366_ECOLI_1059_TRPS2, no gene assigned.
- S-Adenosyl-L-methionine + L-Tryptophan ⇌ S-Adenosyl-homocysteine + Nmtrp in the cytosol. S-Adenosyl-L-methionine:L-tryptophan 2-C-methyltransferase, no gene assigned.
- S-Adenosyl-L-methionine + H+ + dms ⇌ S-Adenosyl-homocysteine + Trimethylsulfonium in the cytosol. S-Adenosyl-L-methionine:dimethyl-sulfide S-methyltransferase, no gene assigned.
- ribose-5-phosphate + D-Xylulose5-phosphate ⇌ DL-Glyceraldehyde 3-phosphate + s7p in the cytosol. Transketolase, no gene assigned.
- L-Glutamate + H+ → CO2 + 4abut in the cytosol. ijo1366_ECOLI_821_GLUDC, no gene assigned.
- L-Glutamate + ohpb ⇌ 2-Oxoglutarate + 4-(Phosphonooxy)-threonine in the cytosol. ijo1366_ECOLI_824_OHPBAT, no gene assigned.
- O2 + 2-Oxoglutarate + Deoxyuridine → CO2 + Succinate + uri in the cytosol. 2-Deoxyuridine,2-oxoglutarate:oxygen oxidoreductase, no gene assigned.
- Succinyl-CoA + Meglutol ⇌ Succinate + HMG-CoA in the cytosol. succinyl-CoA:3-hydroxy-3-methylglutarate CoA-transferase, no gene assigned.
- O2 + 2-Oxoglutarate + 5-Hydroxymethyluracil ⇌ H2O + CO2 + Succinate + 5-Formyluracil in the cytosol. 5-hydroxymethyluracil,2-oxoglutarate:oxygen oxidoreductase, no gene assigned.
- Succinate + Propionyl-CoA → Succinyl-CoA + ppa in the cytosol. ijo1366_ECOLI_1124_PPCSCT, no gene assigned.
- NADP + CoA + 2-Oxoglutarate ⇌ NADPH + CO2 + H+ + Succinyl-CoA in the cytosol. 2-Oxoglutarate:NADP+ 2-oxidoreductase (CoA-succinylating), no gene assigned.
- Succinyl-CoA → mmcoa-S in the cytosol. Methylmalonyl-CoA mutase, no gene assigned.
- H+ + mmcoa-S → CO2 + Propionyl-CoA in the cytosol. ijo1366_ECOLI_885_MMCD, no gene assigned.
- H2O + Oxaloacetate + Propionyl-CoA → CoA + H+ + 2-Methylcitrate in the cytosol. ijo1366_ECOLI_980_MCITS, no gene assigned.
- 2-Methylcitrate → H2O + cis-2-Methylaconitate in the cytosol. ijo1366_ECOLI_155_MCITD, no gene assigned.
- L-methylmalonyl-CoA ⇌ mmcoa-S in the cytosol. ECOLI_1097_MME, no gene assigned.
- NAD + CoA + 2-Oxoglutarate → NADH + CO2 + Succinyl-CoA in the cytosol. ijo1366_ECOLI_367_AKGDH, no gene assigned.
- NAD + 4-(Phosphonooxy)-threonine + dxyl5p → 2 H2O + NADH + Phosphate + CO2 + H+ + pdx5p in the cytosol. ijo1366_ECOLI_725_PDX5PS, no gene assigned.
- O2 + pdx5p → Pyridoxal phosphate + H2O2 in the cytosol. ijo1366_ECOLI_1112_PDX5POi, no gene assigned.
- Pyridoxal phosphate + D-Alanine → Pyruvate + pyam5p in the cytosol. ijo1366_ECOLI_380_ALATA_D2, no gene assigned.
- H2O + pdx5p → Phosphate + pydxn in the cytosol. ijo1366_ECOLI_994_PDXPP, no gene assigned.
- L-Glutamate + imacp → 2-Oxoglutarate + hisp in the cytosol. ijo1366_ECOLI_823_HSTPT, no gene assigned.
- H2O + hisp → Phosphate + histd in the cytosol. ijo1366_ECOLI_937_HISTP, no gene assigned.
- H2O + 2 NAD + histd → 2 NADH + 3 H+ + L-Histidine in the cytosol. ijo1366_ECOLI_938_HISTD, no gene assigned.
- L-Glutamate + 3php → 2-Oxoglutarate + pser-L in the cytosol. ijo1366_ECOLI_243_PSERT, no gene assigned.
- PPi + L-Serine ⇌ Phosphate + pser-L in the cytosol. Pyrophosphate:L-serine O-phosphotransferase, no gene assigned.
- ATP + L-Glutamate + dhpt → ADP + Phosphate + H+ + dhf in the cytosol. ijo1366_ECOLI_471_DHFS, no gene assigned.
- ATP + L-Glutamate → ADP + glu5p in the cytosol. ijo1366_ECOLI_501_GLU5K, no gene assigned.
- Acetyl-CoA + L-Glutamate → CoA + H+ + acglu in the cytosol. ijo1366_ECOLI_298_ACGS, no gene assigned.
- ATP + L-Glutamate + NH3 → ADP + Phosphate + L-Glutamine + H+ in the cytosol. ijo1366_ECOLI_502_GLNS, no gene assigned.
- H2O + ATP + L-Glutamine + UTP → ADP + Phosphate + L-Glutamate + CTP + 2 H+ in the cytosol. ijo1366_ECOLI_497_CTPS2, no gene assigned.
- L-Glutamate + 4mop → 2-Oxoglutarate + L-Leucine in the cytosol. ijo1366_ECOLI_257_LEUTAi, no gene assigned.
- CTP + H+ + Molybdenum cofactor; C18237 → PPi + Molybdopterin cytosine dinucleotide in the cytosol. Molybdopterin cytidine dinucleotide synthase, no gene assigned.
- CTP + H+ + 1,2-dihexadec-9-enoyl-sn-glycerol 3-phosphate → PPi + CDP-1,2-dihexadec-9-enoylglycerol in the cytosol. ijo1366_ECOLI_645_DASYN161, no gene assigned.
- L-Serine + CDP-1,2-dihexadec-9-enoylglycerol → CMP + H+ + Phosphatidylserine (dihexadec-9-enoyl, n-C16:1) in the cytosol. ijo1366_ECOLI_598_PSSA161, no gene assigned.
- H+ + Phosphatidylserine (dihexadec-9-enoyl, n-C16:1) → CO2 + Phosphatidylethanolamine (dihexadec-9enoyl, n-C16:1) in the cytosol. ijo1366_ECOLI_929_PSD161, no gene assigned.
- CTP + H+ + 1,2-dihexadecanoyl-sn-glycerol 3-phosphate → PPi + CDP-1,2-dihexadecanoylglycerol in the cytosol. ijo1366_ECOLI_644_DASYN160, no gene assigned.
- L-Serine + CDP-1,2-dihexadecanoylglycerol → CMP + H+ + Phosphatidylserine (dihexadecanoyl, n-C16:0) in the cytosol. ijo1366_ECOLI_601_PSSA160, no gene assigned.
- H+ + Phosphatidylserine (dihexadecanoyl, n-C16:0) → CO2 + Phosphatidylethanolamine (dihexadecanoyl, n-C16:0) in the cytosol. ijo1366_ECOLI_928_PSD160, no gene assigned.
- ATP + cdp ⇌ ADP + CTP in the cytosol. ijo1366_ECOLI_451_NDPK3, no gene assigned.
- CTP + KDO → PPi + ckdo in the cytosol. ijo1366_ECOLI_650_KDOCT2, no gene assigned.
- ckdo + 2,3,2'3'-Tetrakis(beta-hydroxymyristoyl)-D-glucosaminyl-1,6-beta-D-glucosamine 1,4'-bisphosphate → CMP + H+ + kdolipid4 in the cytosol. ijo1366_ECOLI_627_MOAT, no gene assigned.
- kdolipid4 + ckdo → CMP + H+ + kdo2lipid4 in the cytosol. ijo1366_ECOLI_626_MOAT2, no gene assigned.
- CTP + H+ + 1,2-ditetradec-7-enoyl-sn-glycerol 3-phosphate → PPi + CDP-1,2-ditetradec-7-enoylglycerol in the cytosol. ijo1366_ECOLI_643_DASYN141, no gene assigned.
- CTP + H+ + 1,2-ditetradecanoyl-sn-glycerol 3-phosphate → PPi + CDP-1,2-ditetradecanoylglycerol in the cytosol. ijo1366_ECOLI_642_DASYN140, no gene assigned.
- Glycerol-3-phosphate + CDP-1,2-ditetradecanoylglycerol → CMP + H+ + Phosphatidylglycerophosphate (ditetradecanoyl, n-C14:0) in the cytosol. ijo1366_ECOLI_611_PGSA140, no gene assigned.
- CTP + H+ + 1,2-dioctadec-11-enoyl-sn-glycerol 3-phosphate → PPi + CDP-1,2-dioctadec-11-enoylglycerol in the cytosol. ijo1366_ECOLI_647_DASYN181, no gene assigned.
- Glycerol-3-phosphate + CDP-1,2-dioctadec-11-enoylglycerol → CMP + H+ + Phosphatidylglycerophosphate (dioctadec-11-enoyl, n-C18:1) in the cytosol. ijo1366_ECOLI_602_PGSA181, no gene assigned.
- H2O + CDP-1,2-dioctadec-11-enoylglycerol → CMP + 2 H+ + 1,2-dioctadec-11-enoyl-sn-glycerol 3-phosphate in the cytosol. ijo1366_ECOLI_603_CDAPPA181, no gene assigned.
- L-Serine + CDP-1,2-dioctadec-11-enoylglycerol → CMP + H+ + Phosphatidylserine (dioctadec-11-enoyl, n-C18:1) in the cytosol. ijo1366_ECOLI_604_PSSA181, no gene assigned.
- CTP + flxr → H2O + dCTP + flxso in the cytosol. ECOLI_640_RNTR3c, no gene assigned.
- NADPH + H+ + flxso → NADP + flxr in the cytosol. ECOLI_758_FLDR, no gene assigned.
- ATP + flxr → H2O + dATP + flxso in the cytosol. ECOLI_485_RNTR1c, no gene assigned.
- GTP + flxr → H2O + dGTP + flxso in the cytosol. ECOLI_759_RNTR2c, no gene assigned.
- UTP + flxr → H2O + dutp + flxso in the cytosol. ECOLI_760_RNTR4c, no gene assigned.
- ATP + dudp ⇌ ADP + dutp in the cytosol. ijo1366_ECOLI_477_NDPK6, no gene assigned.
- UTP + 2 H+ + 2 flxr → H2O + dutp + 2 flxso in the cytosol. Ribonucleoside-triphosphate reductase (UTP) (flavodoxin), no gene assigned.
- H2O + CTP → Phosphate + H+ + cdp in the cytosol. ijo1366_ECOLI_648_NTP5, no gene assigned.
- cdp + trdrd → H2O + trdox + dcdp in the cytosol. ijo1366_ECOLI_592_RNDR3, no gene assigned.
- ATP + dcmp ⇌ ADP + dcdp in the cytosol. ijo1366_ECOLI_468_CYTK2, no gene assigned.
- CTP + H+ + 2me4p → PPi + 4c2me in the cytosol. ijo1366_ECOLI_156_MEPCT, no gene assigned.
- ATP + 4c2me → 2-phospho-4-(cytidine 5'-diphospho)-2-C-methyl-D-erythritol + ADP + H+ in the cytosol. ijo1366_ECOLI_252_CDPMEK, no gene assigned.
- 2-phospho-4-(cytidine 5'-diphospho)-2-C-methyl-D-erythritol → CMP + 2mecdp in the cytosol. ijo1366_ECOLI_171_MECDPS, no gene assigned.
- NADH + 2mecdp → H2O + NAD + h2mb4p in the cytosol. ECOLI_157_MECDPDH2, no gene assigned.
- H2O + ATP + L-Glutamine + xmp → PPi + AMP + L-Glutamate + 2 H+ + GMP in the cytosol. ijo1366_ECOLI_498_GMPS2, no gene assigned.
- NADPH + 2 H+ + GMP → NADP + imp + NH3 in the cytosol. ijo1366_ECOLI_850_GMPR, no gene assigned.
- H2O + imp ⇌ fprica in the cytosol. ijo1366_ECOLI_946_IMPC, no gene assigned.
- 10-Formyltetrahydrofolate + aicar ⇌ Tetrahydrofolate + fprica in the cytosol. ijo1366_ECOLI_42_AICART, no gene assigned.
- ATP + for + Tetrahydrofolate → ADP + Phosphate + 10-Formyltetrahydrofolate in the cytosol. Formate-tetrahydrofolate ligase, no gene assigned.
- H2O + 10-Formyltetrahydrofolate → for + H+ + Tetrahydrofolate in the cytosol. ijo1366_ECOLI_44_FTHFD, no gene assigned.
- H2O + 2-Hydroxy-5-methyl-cis,cis-muconic semialdehyde ⇌ for + 2-Oxohex-trans-4-enoate in the cytosol. 2-Hydroxy-5-methyl-cis,cis-muconic semialdehyde formylhydrolase, no gene assigned.
- ATP + for + gar → ADP + Phosphate + H+ + fgam in the cytosol. ijo1366_ECOLI_487_GART, no gene assigned.
- H2O + ATP + L-Glutamine + fgam → ADP + Phosphate + L-Glutamate + H+ + fpram in the cytosol. ijo1366_ECOLI_484_PRFGS, no gene assigned.
- ATP + fpram → ADP + Phosphate + 2 H+ + air in the cytosol. ijo1366_ECOLI_488_PRAIS, no gene assigned.
- ATP + hco3 + air → 5-phosphoribosyl-5-carboxyaminoimidazole + ADP + Phosphate + H+ in the cytosol. ijo1366_ECOLI_363_AIRC2, no gene assigned.
- H2O + NAD + air → NADH + 2 for + 3 H+ + 4ampm in the cytosol. ijo1366_ECOLI_364_AMPMS2, no gene assigned.
- ATP + 4ampm → ADP + 2mahmp in the cytosol. ijo1366_ECOLI_251_PMPK, no gene assigned.
- H+ + 4mpetz + 2mahmp → PPi + thmmp in the cytosol. ijo1366_ECOLI_152_TMPPP, no gene assigned.
- ATP + thmmp → ADP + TPP in the cytosol. ijo1366_ECOLI_564_TMPK, no gene assigned.
- L-Serine + Tetrahydrofolate ⇌ H2O + Glycine + 5-10-Methylenetetrahydrofolate in the cytosol. ijo1366_ECOLI_1146_GHMT2r, no gene assigned.
- Oxaloacetate + Glycine ⇌ glx + L-Aspartate in the cytosol. Glycine:oxaloacetate aminotransferase, no gene assigned.
- 2 glx + H+ → CO2 + 2h3oppan in the cytosol. ijo1366_ECOLI_28_GLXCL, no gene assigned.
- glx + L-Kynurenine ⇌ Glycine + 4-(2-Aminophenyl)-2,4-dioxobutanoate in the cytosol. L-Kynurenine:glyoxylote aminotransferase (cyclizing), no gene assigned.
- ATP + Glycine + 5-Phosphoribosylamine ⇌ ADP + Phosphate + H+ + gar in the cytosol. ijo1366_ECOLI_506_PRAGSr, no gene assigned.
- D-Threonine ⇌ Glycine + Acetaldehyde in the cytosol. D-threonine acetaldehyde-lyase (glycine-forming), no gene assigned.
- Acetyl-CoA + Glycine ⇌ CoA + 2aobut in the cytosol. ijo1366_ECOLI_300_GLYAT, no gene assigned.
- H+ + 2aobut → CO2 + aact in the cytosol. ijo1366_ECOLI_124_AOBUTDs, no gene assigned.
- H2O + Glycocyamine ⇌ Glycine + urea in the cytosol. Guanidinoacetate amidohydrolase, no gene assigned.
- NAD + CoA + Acetaldehyde ⇌ NADH + Acetyl-CoA + H+ in the cytosol. ijo1366_ECOLI_289_ACALD, no gene assigned.
- Acetyl-CoA + acnam ⇌ CoA + N-Acetyl-4-O-acetylneuraminate in the cytosol. Acetyl-CoA:N-acetylneuraminate 4-O-acetyltransferase, no gene assigned.
- H2O + Acetyl-CoA + 3mob → CoA + H+ + 3c3hmp in the cytosol. ijo1366_ECOLI_219_IPPS, no gene assigned.
- H2O + 2ippm ⇌ 3c3hmp in the cytosol. ijo1366_ECOLI_150_IPPMIb, no gene assigned.
- Acetyl-CoA + H+ + Malonyl-acyl-carrierprotein- → CoA + CO2 + actACP in the cytosol. ijo1366_ECOLI_301_KAS15, no gene assigned.
- NADPH + H+ + actACP ⇌ NADP + 3haACP in the cytosol. ijo1366_ECOLI_338_3OAR40, no gene assigned.
- 3haACP → H2O + but2eACP in the cytosol. ijo1366_ECOLI_185_3HAD40, no gene assigned.
- NADPH + H+ + but2eACP → NADP + Butyryl-ACP in the cytosol. ijo1366_ECOLI_584_EAR40y, no gene assigned.
- H+ + Malonyl-acyl-carrierprotein- + Butyryl-ACP → CO2 + ACP + 3-Oxohexanoyl-[acp] in the cytosol. ijo1366_ECOLI_585_3OAS60, no gene assigned.
- ATP + ACP + ddca → PPi + AMP + ddcaACP in the cytosol. ijo1366_ECOLI_328_AACPS7, no gene assigned.
- H+ + Malonyl-acyl-carrierprotein- + ddcaACP → CO2 + ACP + 3omrsACP in the cytosol. ijo1366_ECOLI_677_3OAS140, no gene assigned.
- ATP + ACP + Hexadecenoate (n-C16:1) → PPi + AMP + Cis-hexadec-9-enoyl-[acyl-carrier protein] (n-C16:1) in the cytosol. ijo1366_ECOLI_330_AACPS4, no gene assigned.
- Phosphate + H+ + Cis-hexadec-9-enoyl-[acyl-carrier protein] (n-C16:1) → ACP + Hexadecanoyl-phosphate (n-C16:1) in the cytosol. Acyl-(acyl carrier protein):phosphate acyltransferase (C16:1), no gene assigned.
- Malonyl-CoA + ACP ⇌ CoA + Malonyl-acyl-carrierprotein- in the cytosol. ijo1366_ECOLI_336_MCOATA, no gene assigned.
- H+ + Malonyl-acyl-carrierprotein- + Cis-dodec-5-enoyl-[acyl-carrier protein] (n-C12:1) → 3-oxo-cis-myristol-7-eoyl-[acyl-carrier protein] + CO2 + ACP in the cytosol. ijo1366_ECOLI_589_3OAS141, no gene assigned.
- 3-oxo-cis-myristol-7-eoyl-[acyl-carrier protein] + NADPH + H+ → (R)-3-hydroxy-cis-myristol-7-eoyl-[acyl-carrier protein] + NADP in the cytosol. ijo1366_ECOLI_223_3OAR141, no gene assigned.
- uacgam + 3hmrsACP ⇌ ACP + u3aga in the cytosol. ijo1366_ECOLI_206_UAGAAT, no gene assigned.
- H2O + u3aga → Acetate + u3hga in the cytosol. ijo1366_ECOLI_1030_UHGADA, no gene assigned.
- H2O + n8aspmd ⇌ Acetate + Spermidine in the cytosol. N8-acetylspermidine amidohydrolase, no gene assigned.
- 3hmrsACP + u3hga → H+ + ACP + u23ga in the cytosol. ijo1366_ECOLI_205_U23GAAT, no gene assigned.
- H2O + u23ga → 2 H+ + ump + lipidX in the cytosol. ijo1366_ECOLI_1029_USHD, no gene assigned.
- ATP + ump ⇌ ADP + udp in the cytosol. ijo1366_ECOLI_571_UMPK, no gene assigned.
- u23ga + lipidX → udp + H+ + lipidAds in the cytosol. ijo1366_ECOLI_1074_LPADSS, no gene assigned.
- ATP + lipidAds → ADP + H+ + 2,3,2'3'-Tetrakis(beta-hydroxymyristoyl)-D-glucosaminyl-1,6-beta-D-glucosamine 1,4'-bisphosphate in the cytosol. ijo1366_ECOLI_537_TDSK, no gene assigned.
- H+ + Malonyl-acyl-carrierprotein- + Decanoyl-ACP → CO2 + ACP + 3oddecACP in the cytosol. ijo1366_ECOLI_667_3OAS120, no gene assigned.
- NADPH + H+ + 3oddecACP ⇌ NADP + 3hddecACP in the cytosol. ijo1366_ECOLI_228_3OAR120, no gene assigned.
- 3hddecACP → H2O + tddec2eACP in the cytosol. ijo1366_ECOLI_197_3HAD120, no gene assigned.
- NADPH + H+ + tddec2eACP → NADP + ddcaACP in the cytosol. ijo1366_ECOLI_912_EAR120y, no gene assigned.
- H+ + Malonyl-acyl-carrierprotein- + Malonyl-CoA methyl ester → CoA + CO2 + 3-Oxo-glutaryl-[acyl-carrier protein] methyl ester in the cytosol. 3-Oxo-glutaryl-[ACP] methyl ester synthase, no gene assigned.
- NADPH + H+ + 3-Oxo-glutaryl-[acyl-carrier protein] methyl ester → NADP + 3-Hydroxyglutaryl-[acyl-carrier protein] methyl ester in the cytosol. 3-Oxo-glutaryl-[ACP] methyl ester reductase, no gene assigned.
- 3-Hydroxyglutaryl-[acyl-carrier protein] methyl ester → H2O + Enoylglutaryl-[acyl-carrier protein] methyl ester in the cytosol. 3-Oxo-glutaryl-[ACP] methyl ester dehydratase, no gene assigned.
- NADPH + H+ + Enoylglutaryl-[acyl-carrier protein] methyl ester → NADP + Glutaryl-[acyl-carrier protein] methyl ester in the cytosol. Enoylglutaryl-[ACP] methyl ester reductase, no gene assigned.
- H+ + Malonyl-acyl-carrierprotein- + Glutaryl-[acyl-carrier protein] methyl ester → CO2 + ACP + 3-Oxo-pimeloyl-[acyl-carrier protein] methyl ester in the cytosol. 3-Oxo-pimeloyl-[ACP] methyl ester synthase, no gene assigned.
- NADPH + H+ + 3-Oxo-pimeloyl-[acyl-carrier protein] methyl ester → NADP + 3-Hydroxypimeloyl-[acyl-carrier protein] methyl ester in the cytosol. 3-Oxo-pimeloyl-[ACP] methyl ester reductase, no gene assigned.
- 3-Hydroxypimeloyl-[acyl-carrier protein] methyl ester → H2O + Enoylpimeloyl-[acyl-carrier protein] methyl ester in the cytosol. 3-Oxo-pimeloyl-[ACP] methyl ester dehydratase, no gene assigned.
- NADPH + H+ + Enoylpimeloyl-[acyl-carrier protein] methyl ester → NADP + Pimeloyl-[acyl-carrier protein] methyl ester in the cytosol. Enoylpimeloyl-[ACP] methyl ester reductase, no gene assigned.
- H2O + Pimeloyl-[acyl-carrier protein] methyl ester → meoh + Pimeloyl-[acyl-carrier protein] in the cytosol. Pimeloyl-[ACP] methyl ester esterase, no gene assigned.
- L-Alanine + Pimeloyl-[acyl-carrier protein] → CO2 + ACP + 8aonn in the cytosol. 8-amino-7-oxononanoate synthase, no gene assigned.
- S-Adenosyl-L-methionine + 8aonn ⇌ dann + amob in the cytosol. ijo1366_ECOLI_281_AMAOTr, no gene assigned.
- ATP + CO2 + dann → ADP + Phosphate + 3 H+ + dtbt in the cytosol. ijo1366_ECOLI_453_DBTS, no gene assigned.
- S-Adenosyl-L-methionine + S + dtbt → L-Methionine + H+ + btn + dad-5 in the cytosol. ECOLI_395_BTS4, no gene assigned.
- H2O + ATP + L-Methionine → Phosphate + PPi + S-Adenosyl-L-methionine in the cytosol. ijo1366_ECOLI_526_METAT, no gene assigned.
- 2 S-Adenosyl-L-methionine + cpppg3 → 2 CO2 + 2 L-Methionine + pppg9 + 2 dad-5 in the cytosol. ijo1366_ECOLI_6_CPPPGO2, no gene assigned.
- 3 fum + pppg9 → 3 Succinate + ppp9 in the cytosol. ijo1366_ECOLI_38_PPPGO3, no gene assigned.
- Fe2+ + ppp9 → Heme + 2 H+ in the cytosol. ijo1366_ECOLI_754_FCLT, no gene assigned.
- H2O + dad-5 → 5'-deoxyribose + Adenine in the cytosol. ijo1366_ECOLI_663_5DOAN, no gene assigned.
- 2 S-Adenosyl-L-methionine + UroporphyrinogenIII → 2 S-Adenosyl-homocysteine + H+ + dscl in the cytosol. ijo1366_ECOLI_11_UPP3MT, no gene assigned.
- NAD + dscl → NADH + H+ + scl in the cytosol. ijo1366_ECOLI_710_SHCHD2, no gene assigned.
- Fe2+ + scl → 3 H+ + Siroheme in the cytosol. ijo1366_ECOLI_755_SHCHF, no gene assigned.
- S-Adenosyl-L-methionine + Malonyl-CoA → S-Adenosyl-homocysteine + Malonyl-CoA methyl ester in the cytosol. Malonyl-CoA methyltransferase, no gene assigned.
- H+ + Malonyl-acyl-carrierprotein- + myrsACP → CO2 + ACP + 3opalmACP in the cytosol. ijo1366_ECOLI_881_3OAS160, no gene assigned.
- NADPH + H+ + 3opalmACP ⇌ NADP + 3hpalmACP in the cytosol. ijo1366_ECOLI_238_3OAR160, no gene assigned.
- 3hpalmACP → H2O + tpalm2eACP in the cytosol. ijo1366_ECOLI_213_3HAD160, no gene assigned.
- NADPH + H+ + tpalm2eACP → NADP + palmACP in the cytosol. ijo1366_ECOLI_918_EAR160y, no gene assigned.
- Glycerol-3-phosphate + palmACP → 1-hexadecanoyl-sn-glycerol 3-phosphate + ACP in the cytosol. ijo1366_ECOLI_842_G3PAT160, no gene assigned.
- 1-hexadecanoyl-sn-glycerol 3-phosphate + palmACP → ACP + 1,2-dihexadecanoyl-sn-glycerol 3-phosphate in the cytosol. ijo1366_ECOLI_57_AGPAT160, no gene assigned.
- H+ + Malonyl-acyl-carrierprotein- + Cis-tetradec-7-enoyl-[acyl-carrier protein] (n-C14:1) → 3-oxo-cis-palm-9-eoyl-[acyl-carrier protein] + CO2 + ACP in the cytosol. ijo1366_ECOLI_884_3OAS161, no gene assigned.
- H+ + Malonyl-acyl-carrierprotein- + Hexanoyl-ACP → CO2 + ACP + 3-oxooctanoyl-acp in the cytosol. ijo1366_ECOLI_874_3OAS80, no gene assigned.
- NADPH + H+ + 3-oxooctanoyl-acp ⇌ NADP + 3hoctACP in the cytosol. ijo1366_ECOLI_235_3OAR80, no gene assigned.
- 3hoctACP → H2O + toct2eACP in the cytosol. ijo1366_ECOLI_210_3HAD80, no gene assigned.
- NADH + H+ + toct2eACP → NAD + ocACP in the cytosol. ijo1366_ECOLI_903_EAR80x, no gene assigned.
- H+ + Malonyl-acyl-carrierprotein- + ocACP → CO2 + ACP + 3-oxodecanoyl-acp in the cytosol. ijo1366_ECOLI_882_3OAS100, no gene assigned.
- NADPH + H+ + 3-oxodecanoyl-acp ⇌ NADP + (R)-3-Hydroxydecanoyl-[acyl-carrier protein] in the cytosol. ijo1366_ECOLI_229_3OAR100, no gene assigned.
- (R)-3-Hydroxydecanoyl-[acyl-carrier protein] → H2O + tdec2eACP in the cytosol. ijo1366_ECOLI_198_3HAD100, no gene assigned.
- NADPH + H+ + tdec2eACP → NADP + Decanoyl-ACP in the cytosol. ijo1366_ECOLI_913_EAR100y, no gene assigned.
- tdec2eACP ⇌ Cis-dec-3-enoyl-[acyl-carrier protein] (n-C10:1) in the cytosol. ijo1366_ECOLI_1151_T2DECAI, no gene assigned.
- Glycerol-3-phosphate + Hexadecanoyl-phosphate (n-C16:1) → 1-hexadec-9-enoyl-sn-glycerol 3-phosphate + Phosphate + H+ in the cytosol. Acyl-phosphate:glycerol-3-phosphate acyltransferase (C16:1), no gene assigned.
- 1-hexadec-9-enoyl-sn-glycerol 3-phosphate + Cis-hexadec-9-enoyl-[acyl-carrier protein] (n-C16:1) → ACP + 1,2-dihexadec-9-enoyl-sn-glycerol 3-phosphate in the cytosol. ijo1366_ECOLI_56_AGPAT161, no gene assigned.
- NADPH + H+ + 3omrsACP ⇌ NADP + 3hmrsACP in the cytosol. ijo1366_ECOLI_233_3OAR140, no gene assigned.
- 3hmrsACP → H2O + tmrs2eACP in the cytosol. ijo1366_ECOLI_204_3HAD140, no gene assigned.
- NADH + H+ + tmrs2eACP → NAD + myrsACP in the cytosol. ijo1366_ECOLI_902_EAR140x, no gene assigned.
- NADPH + H+ + 3-Oxohexanoyl-[acp] ⇌ NADP + 3hhexACP in the cytosol. ijo1366_ECOLI_232_3OAR60, no gene assigned.
- 3hhexACP → H2O + thex2eACP in the cytosol. ijo1366_ECOLI_203_3HAD60, no gene assigned.
- NADH + H+ + thex2eACP → NAD + Hexanoyl-ACP in the cytosol. ijo1366_ECOLI_901_EAR60x, no gene assigned.
- Acetyl-CoA + tdcoa ⇌ CoA + 3ohdcoa in the cytosol. Acetyl-CoA C-acyltransferase (tetradecanoyl-CoA) (r), no gene assigned.
- Acetyl-CoA + D-Alanine ⇌ CoA + 2-Amino-4-oxopentanoate in the cytosol. 2-amino-4-ketopentanoate thiolase, no gene assigned.
- H2O + Acetyl-CoA + glx → CoA + H+ + L-Malate in the cytosol. ijo1366_ECOLI_299_MALS, no gene assigned.
- O2 + L-Malate → H2O2 + Oxaloacetate in the cytosol. (S)-Malate:oxygen oxidoreductase, no gene assigned.
- Oxaloacetate + H+ → CO2 + Pyruvate in the cytosol. ijo1366_ECOLI_921_OAADC, no gene assigned.
- NADP + L-Malate → NADPH + CO2 + Pyruvate in the cytosol. ijo1366_ECOLI_1080_ME2, no gene assigned.
- Acetyl-CoA + occoa ⇌ CoA + 3odcoa in the cytosol. Acetyl-CoA C-acyltransferase (octanoyl-CoA) (r), no gene assigned.
- Acetyl-CoA + gam1p → CoA + H+ + acgam1p in the cytosol. ijo1366_ECOLI_296_G1PACT, no gene assigned.
- UTP + H+ + acgam1p → PPi + uacgam in the cytosol. ijo1366_ECOLI_314_UAGDP, no gene assigned.
- uacgam + uagmda → udp + H+ + uaagmda in the cytosol. ijo1366_ECOLI_1156_UAGPT3, no gene assigned.
- uacgam + Phosphoenolpyruvate → Phosphate + uaccg in the cytosol. ijo1366_ECOLI_1119_UAGCVT, no gene assigned.
- NADPH + H+ + uaccg → NADP + uamr in the cytosol. ijo1366_ECOLI_920_UAPGR, no gene assigned.
- ATP + L-Alanine + uamr → ADP + Phosphate + H+ + uama in the cytosol. ijo1366_ECOLI_382_UAMAS, no gene assigned.
- ATP + glu-D + uama → ADP + Phosphate + H+ + uamag in the cytosol. ijo1366_ECOLI_500_UAMAGS, no gene assigned.
- ATP + 26dap-M + uamag → ADP + Phosphate + H+ + ugmd in the cytosol. ijo1366_ECOLI_79_UAAGDS, no gene assigned.
- ATP + alaala + ugmd → ADP + Phosphate + H+ + UDP-N-acetylmuramoyl-L-Ala-D-gamma-Glu-6-carboxy-L-Lys-(D-Ala)2 in the cytosol. ijo1366_ECOLI_386_UGMDDS, no gene assigned.
- Undecaprenylphosphate + UDP-N-acetylmuramoyl-L-Ala-D-gamma-Glu-6-carboxy-L-Lys-(D-Ala)2 → ump + uagmda in the cytosol. ijo1366_ECOLI_1161_PAPPT3, no gene assigned.
- ATP + uamr + L-alanine-D-glutamate-meso-2,6-diaminoheptanedioate-D-alanine → ADP + Phosphate + H+ + um4p in the cytosol. ijo1366_ECOLI_1071_UM4PL, no gene assigned.
- NAD + etoh ⇌ NADH + H+ + Acetaldehyde in the cytosol. ijo1366_ECOLI_733_ALCD2x, no gene assigned.
- H2O + O2 + sarcs ⇌ H2O2 + glx + Methanamine in the cytosol. sarcosine:oxygen oxidoreductase (deaminating), no gene assigned.
- H2O + O2 + Methanamine ⇌ NH3 + H2O2 + Formaldehyde in the cytosol. methylamine:oxygen oxidoreductase (deaminating) (copper-containing), no gene assigned.
- GSH + Formaldehyde ⇌ Hydroxymethylglutathione in the cytosol. ijo1366_ECOLI_750_FALGTHLs, no gene assigned.
- 2dhp ⇌ Formaldehyde + 3mob in the cytosol. 2-Hydroxy-2-isopropylbutanedioate formaldehyde-lyase, no gene assigned.
- ATP + L-Aspartate + 5aizc → ADP + Phosphate + H+ + 25aics in the cytosol. ijo1366_ECOLI_262_PRASCS, no gene assigned.
- 25aics ⇌ fum + aicar in the cytosol. ijo1366_ECOLI_73_ADSL2r, no gene assigned.
- L-Aspartate + Q → H+ + QH2 + iasp in the cytosol. ijo1366_ECOLI_443_ASPO3, no gene assigned.
- Glycerone-phosphate + iasp → 2 H2O + Phosphate + quln in the cytosol. ijo1366_ECOLI_688_QULNS, no gene assigned.
- 2 H+ + PRPP + quln → CO2 + PPi + Nicotinate ribonucleotide in the cytosol. ijo1366_ECOLI_33_NNDPR, no gene assigned.
- ATP + H+ + Nicotinate ribonucleotide ⇌ PPi + dnad in the cytosol. ijo1366_ECOLI_519_NNATr, no gene assigned.
- ATP + L-Aspartate + citr-L → PPi + AMP + H+ + argsuc in the cytosol. ijo1366_ECOLI_432_ARGSS, no gene assigned.
- ATP + L-Aspartate + NH3 → PPi + AMP + H+ + L-Asparagine in the cytosol. ijo1366_ECOLI_434_ASNS2, no gene assigned.
- L-Aspartate + cbp → Phosphate + H+ + cbasp in the cytosol. ijo1366_ECOLI_437_ASPCT, no gene assigned.
- H2O + dhor-S ⇌ H+ + cbasp in the cytosol. ijo1366_ECOLI_694_DHORTS, no gene assigned.
- L-Aspartate + H+ → CO2 + ala-B in the cytosol. ijo1366_ECOLI_440_ASP1DC, no gene assigned.
- ATP + ala-B + pant-R → PPi + AMP + H+ + pnto-R in the cytosol. ijo1366_ECOLI_378_PANTS, no gene assigned.
- ATP + pnto-R → ADP + H+ + 4-phosphopantothenate in the cytosol. ijo1366_ECOLI_545_PNTK, no gene assigned.
- ATP + L-Aspartate ⇌ ADP + 4-Phospho-L-aspartate in the cytosol. ijo1366_ECOLI_436_ASPK, no gene assigned.
- NADP + Phosphate + aspsa ⇌ NADPH + H+ + 4-Phospho-L-aspartate in the cytosol. ijo1366_ECOLI_444_ASAD, no gene assigned.
- NADH + 2 H+ + 5-10-Methylenetetrahydrofolate → NAD + 5mthf in the cytosol. ijo1366_ECOLI_32_MTHFR2, no gene assigned.
- Homocysteine + 5mthf → L-Methionine + H+ + Tetrahydrofolate in the cytosol. ijo1366_ECOLI_274_METS, no gene assigned.
- H2O + methf ⇌ H+ + 10-Formyltetrahydrofolate in the cytosol. ijo1366_ECOLI_962_MTHFC, no gene assigned.
- H2O + NAD + imp → NADH + H+ + xmp in the cytosol. ijo1366_ECOLI_945_IMPD, no gene assigned.
- H2O + xmp → Phosphate + xtsn in the cytosol. ijo1366_ECOLI_1037_NTD10, no gene assigned.
- H2O + imp → Phosphate + ins in the cytosol. ijo1366_ECOLI_944_NTD11, no gene assigned.
- H2O + GMP → Phosphate + gsn in the cytosol. ijo1366_ECOLI_851_NTD9, no gene assigned.
- L-Glutamine + prlp → L-Glutamate + H+ + eig3p + aicar in the cytosol. ijo1366_ECOLI_819_IG3PS, no gene assigned.
- eig3p → H2O + imacp in the cytosol. ijo1366_ECOLI_729_IGPDH, no gene assigned.
- H2O + L-Glutamine + PRPP → PPi + L-Glutamate + 5-Phosphoribosylamine in the cytosol. ijo1366_ECOLI_818_GLUPRT, no gene assigned.
- L-Glutamine + D-fructose-6-phosphate → L-Glutamate + gam6p in the cytosol. ijo1366_ECOLI_734_GF6PTA, no gene assigned.
- gam1p ⇌ gam6p in the cytosol. ijo1366_ECOLI_795_PGAMT, no gene assigned.
- H2O + 4-Chlorobenzoate ⇌ H+ + 4hbz + cl in the cytosol. 4-Chlorobenzoate chlorohydrolase, no gene assigned.
- 4hbz + octdp → PPi + 3ophb in the cytosol. ijo1366_ECOLI_255_HBZOPT, no gene assigned.
- H+ + 3ophb → CO2 + 2-Octaprenylphenol in the cytosol. ijo1366_ECOLI_239_OPHBDC, no gene assigned.
- 3 H2O + 2 ATP + NAD + 2-Octaprenylphenol → NADH + 2 ADP + 2 Phosphate + 3 H+ + 2-Octaprenyl-6-hydroxyphenol in the cytosol. ijo1366_ECOLI_170_OPHHX3, no gene assigned.
- 0.5 O2 + 2-Octaprenylphenol → 2-Octaprenyl-6-hydroxyphenol in the cytosol. ijo1366_ECOLI_169_OPHHX, no gene assigned.
- chor → ichor in the cytosol. ijo1366_ECOLI_618_ICHORSi, no gene assigned.
- chor ⇌ ichor in the cytosol. ijo1366_ECOLI_622_ICHORS, no gene assigned.
- chor → pphn in the cytosol. ijo1366_ECOLI_619_CHORM, no gene assigned.
- NAD + quin ⇌ NADH + 2 H+ + 3dhq in the cytosol. Quinate dehydrogenase, no gene assigned.
- NAD + urdglyc → NADH + H+ + oxur in the cytosol. ijo1366_ECOLI_1106_URDGLYCD, no gene assigned.
- Phosphate + oxur → cbp + oxam in the cytosol. ijo1366_ECOLI_1116_OXAMTC, no gene assigned.
- cbp + orn ⇌ Phosphate + H+ + citr-L in the cytosol. ijo1366_ECOLI_588_OCBT, no gene assigned.
- ATP + CO2 + NH3 ⇌ ADP + 2 H+ + cbp in the cytosol. ijo1366_ECOLI_454_CBMKr, no gene assigned.
- H2O + O2 + sarcs → H2O2 + Glycine + Formaldehyde in the cytosol. ijo1366_ECOLI_979_SARCOX, no gene assigned.
- NADH + H+ + Trans-3-cis-7-myristoleoyl-[acyl-carrier protein] → NAD + Cis-tetradec-7-enoyl-[acyl-carrier protein] (n-C14:1) in the cytosol. ijo1366_ECOLI_897_EAR141x, no gene assigned.
- 1-tetradec-7-enoyl-sn-glycerol 3-phosphate + Cis-tetradec-7-enoyl-[acyl-carrier protein] (n-C14:1) → ACP + 1,2-ditetradec-7-enoyl-sn-glycerol 3-phosphate in the cytosol. ijo1366_ECOLI_62_AGPAT141, no gene assigned.
- NADH + H+ + glyald ⇌ NAD + glyc in the cytosol. ijo1366_ECOLI_833_ALCD19, no gene assigned.
- PPi + glyc ⇌ Phosphate + DL-Glyceryl 1-phosphate in the cytosol. Pyrophosphate:glycerol 1-phosphotransferase, no gene assigned.
- 2 feenter + Reduced FMN → 2 Fe2+ + fmn + 2 H+ + 2 Enterochelin in the cytosol. ijo1366_ECOLI_24_FEENTERR2, no gene assigned.
- 2 Fe2+ + fadh2 + 2 IscS with bound sulfur + IscU with bound [2Fe-2S] cluster → FAD + 6 H+ + 2 IscS sulfur acceptor protein + IscU with two bound [2Fe-2S] clusters in the cytosol. ISC [2Fe-2S] Synthesis II, no gene assigned.
- L-Cysteine + IscS sulfur acceptor protein → L-Alanine + IscS with bound sulfur in the cytosol. ISC Cysteine desulfuration, no gene assigned.
- L-Alanine ⇌ D-Alanine in the cytosol. ijo1366_ECOLI_385_ALAR, no gene assigned.
- H2O + FAD + D-Alanine → Pyruvate + NH3 + fadh2 in the cytosol. ijo1366_ECOLI_379_DAAD, no gene assigned.
- ATP + 2 D-Alanine ⇌ ADP + Phosphate + H+ + alaala in the cytosol. ijo1366_ECOLI_5_ALAALAr, no gene assigned.
- NADH + IscS with bound sulfur + MoaD Protein with bound AMP → NAD + AMP + IscS sulfur acceptor protein + MoaD Protein with thiocarboxylate in the cytosol. MoaD sulfuration (nadh, assumed), no gene assigned.
- Cyclic pyranopterin monophosphate; C18239 + cu2 + 2 MoaD Protein with thiocarboxylate → 5 H+ + 2 MoaD Protein with carboxylate + Molybdopterin; C05924 in the cytosol. Molybdopterin synthase, no gene assigned.
- ATP + H+ + MoaD Protein with carboxylate → PPi + MoaD Protein with bound AMP in the cytosol. Molybdopterin synthase sulfurylase, no gene assigned.
- ATP + H+ + Molybdopterin; C05924 → PPi + Adenylated molybdopterin in the cytosol. Molybdopterin adenylyltransferase, no gene assigned.
- 2 H+ + Molybdate + Adenylated molybdopterin → H2O + AMP + cu2 + Molybdenum cofactor; C18237 in the cytosol. Molybdenum cofactor synthase, no gene assigned.
- Molybdenum cofactor; C18237 + Adenylated molybdopterin → AMP + Bis-molybdenum cofactor + cu2 in the cytosol. Bis-molybdenum cofactor synthase, no gene assigned.
- GTP + H+ + Bis-molybdenum cofactor → PPi + Bis-molybdopterin mono-guanine dinucleotide in the cytosol. Bis-molybdopterin guanine dinucleotide synthase (single GDP), no gene assigned.